Valine, leucine, and isoleucine metabolism in Homo sapiens
Subsystem of ecModel (SysBioChalmers/EnzymeConstrained_humanModels), a genome-scale metabolic model of Homo sapiens. It holds 93 reactions and 40 genes.

- AKG [cytosol] + valine [cytosol] + 2.2474e-07 prot_P54687 [extracellular] -> 3-methyl-2-oxobutyrate [cytosol] + glutamate [cytosol]. (No1), encoded by BCAT1.
- 3-methyl-2-oxobutyrate + H+ + NADH -> pmet_2HIVc in the cytosol. Formation of 2-Hydroxy-Isovalerate (arm), encoded by (LDHB and LDHA) or LDHB or LDHA or UEVLD or LDHC.
- 1.0415e-06 prot_P07195 [extracellular] + 1.0415e-06 prot_P00338 [extracellular] + pmet_2HIVc [cytosol] -> NAD+ [cytosol] + 2-Hydroxy-Isovalerate [cytosol]. Formation of 2-Hydroxy-Isovalerate (No1), encoded by LDHB and LDHA.
- NAD+ + 2-Hydroxy-Isovalerate -> pmet_2HIVc_REV in the cytosol. Formation of 2-Hydroxy-Isovalerate (reversible) (arm), encoded by (LDHB and LDHA) or LDHB or LDHA or UEVLD or LDHC.
- 4.6296e-06 prot_P07195 [extracellular] + 4.6296e-06 prot_P00338 [extracellular] + pmet_2HIVc_REV [cytosol] -> 3-methyl-2-oxobutyrate [cytosol] + H+ [cytosol] + NADH [cytosol]. Formation of 2-Hydroxy-Isovalerate (reversible) (No1), encoded by LDHB and LDHA.
- 4.6296e-06 prot_P07195 [extracellular] + pmet_2HIVc_REV [cytosol] -> 3-methyl-2-oxobutyrate [cytosol] + H+ [cytosol] + NADH [cytosol]. Formation of 2-Hydroxy-Isovalerate (reversible) (No2), encoded by LDHB.
- 4.6296e-06 prot_P00338 [extracellular] + pmet_2HIVc_REV [cytosol] -> 3-methyl-2-oxobutyrate [cytosol] + H+ [cytosol] + NADH [cytosol]. Formation of 2-Hydroxy-Isovalerate (reversible) (No3), encoded by LDHA.
- 4.6296e-06 prot_Q8IX04 [extracellular] + pmet_2HIVc_REV [cytosol] -> 3-methyl-2-oxobutyrate [cytosol] + H+ [cytosol] + NADH [cytosol]. Formation of 2-Hydroxy-Isovalerate (reversible) (No4), encoded by UEVLD.
- 4.6296e-06 prot_P07864 [extracellular] + pmet_2HIVc_REV [cytosol] -> 3-methyl-2-oxobutyrate [cytosol] + H+ [cytosol] + NADH [cytosol]. Formation of 2-Hydroxy-Isovalerate (reversible) (No5), encoded by LDHC.
- 1.0415e-06 prot_P07195 [extracellular] + pmet_2HIVc [cytosol] -> NAD+ [cytosol] + 2-Hydroxy-Isovalerate [cytosol]. Formation of 2-Hydroxy-Isovalerate (No2), encoded by LDHB.
- 1.0415e-06 prot_P00338 [extracellular] + pmet_2HIVc [cytosol] -> NAD+ [cytosol] + 2-Hydroxy-Isovalerate [cytosol]. Formation of 2-Hydroxy-Isovalerate (No3), encoded by LDHA.
- 1.0415e-06 prot_Q8IX04 [extracellular] + pmet_2HIVc [cytosol] -> NAD+ [cytosol] + 2-Hydroxy-Isovalerate [cytosol]. Formation of 2-Hydroxy-Isovalerate (No4), encoded by UEVLD.
- 1.0415e-06 prot_P07864 [extracellular] + pmet_2HIVc [cytosol] -> NAD+ [cytosol] + 2-Hydroxy-Isovalerate [cytosol]. Formation of 2-Hydroxy-Isovalerate (No5), encoded by LDHC.
- AKG [mitochondria] + valine [mitochondria] + 2.2474e-07 prot_O15382 [extracellular] -> 3-methyl-2-oxobutyrate [mitochondria] + glutamate [mitochondria]. (No1), encoded by BCAT2.
- 3-methyl-2-oxobutyrate [mitochondria] + CoA [mitochondria] + NAD+ [mitochondria] + 2.9551e-05 prot_P12694 [extracellular] + 2.9551e-05 prot_P21953 [extracellular] + 2.9551e-05 prot_Q6ZNR0 [extracellular] -> CO2 [mitochondria] + isobutyryl-CoA [mitochondria] + NADH [mitochondria]. (No1), encoded by BCKDHB and TMEM91 and BCKDHA.
- isobutyryl-CoA + ubiquinone -> pmet_HMR_3751 in the mitochondria. (arm), encoded by ACADS or ACADSB.
- 6.825e-06 prot_P16219 [extracellular] + pmet_HMR_3751 [mitochondria] -> methacrylyl-CoA [mitochondria] + ubiquinol [mitochondria]. (No1), encoded by ACADS.
- H2O [mitochondria] + methacrylyl-CoA [mitochondria] + 4.9017e-08 prot_P30084 [extracellular] + 4.9017e-08 prot_P40939 [extracellular] + 4.9017e-08 prot_Q08426 [extracellular] -> 3-hydroxyisobutyryl-CoA [mitochondria]. (No1), encoded by HADHA and EHHADH and ECHS1.
- 3-hydroxyisobutyryl-CoA [mitochondria] + H2O [mitochondria] + 3.1211e-06 prot_Q6NVY1 [extracellular] -> 3-hydroxyisobutyrate [mitochondria] + CoA [mitochondria] + H+ [mitochondria]. (No1), encoded by HIBCH.
- 3-hydroxyisobutyrate + NAD+ -> pmet_HMR_3757 in the mitochondria. (arm), encoded by HSD17B10 or HIBADH or HADH.
- 1.5288e-07 prot_Q99714 [extracellular] + pmet_HMR_3757 [mitochondria] -> 2-methyl-3-oxopropanoate [mitochondria] + H+ [mitochondria] + NADH [mitochondria]. (No1), encoded by HSD17B10.
- 2-methyl-3-oxopropanoate [mitochondria] + CoA [mitochondria] + NAD+ [mitochondria] + 2.2046e-05 prot_Q02252 [extracellular] -> (R)-methylmalonyl-CoA [mitochondria] + H+ [mitochondria] + NADH [mitochondria]. (No1), encoded by ALDH6A1.
- (R)-methylmalonyl-CoA [mitochondria] + 7.0323e-05 prot_P22033 [extracellular] -> succinyl-CoA [mitochondria]. (No1), encoded by MMUT.
- 2-methyl-3-oxopropanoate [mitochondria] + CoA [mitochondria] + NAD+ [mitochondria] + 2.2046e-05 prot_Q02252 [extracellular] -> CO2 [mitochondria] + NADH [mitochondria] + propanoyl-CoA [mitochondria]. (No1), encoded by ALDH6A1.
- ATP [mitochondria] + HCO3- [mitochondria] + propanoyl-CoA [mitochondria] + 0.00013889 prot_P05165 [extracellular] + 0.00013889 prot_P05166 [extracellular] -> ADP [mitochondria] + H+ [mitochondria] + methylmalonyl-CoA [mitochondria] + Pi [mitochondria]. (No1), encoded by PCCB and PCCA.
- methylmalonyl-CoA [mitochondria] + 1.1574e-06 prot_Q96PE7 [extracellular] -> (R)-methylmalonyl-CoA [mitochondria]. (No1), encoded by MCEE.
- H+ [mitochondria] + methylmalonyl-CoA [mitochondria] + 2.0576e-06 prot_O95822 [extracellular] -> CO2 [mitochondria] + propanoyl-CoA [mitochondria]. (No1), encoded by MLYCD.
- propanoyl-CoA [mitochondria] + ubiquinone [mitochondria] + 1.4468e-05 prot_P11310 [extracellular] -> acrylyl-CoA [mitochondria] + ubiquinol [mitochondria]. (No1), encoded by ACADM.
- AMP [mitochondria] + H+ [mitochondria] + propanoyl-CoA [mitochondria] + 2.9551e-08 prot_Q9NR19 [extracellular] -> CoA [mitochondria] + propinol adenylate [mitochondria]. (No1), encoded by ACSS2.
- CoA [mitochondria] + propinol adenylate [mitochondria] + 1.917e-06 prot_Q9NR19 [extracellular] -> AMP [mitochondria] + H+ [mitochondria] + propanoyl-CoA [mitochondria]. (reversible) (No1), encoded by ACSS2.
- 2-methyl-3-oxopropanoate + H2O + NAD+ -> pmet_HMR_3759 in the mitochondria. (arm), encoded by ALDH3A2 or ALDH2 or ALDH1B1 or AOX1 or ALDH9A1 or ALDH7A1.
- 7.9365e-05 prot_P51648 [extracellular] + pmet_HMR_3759 [mitochondria] -> 2 H+ [mitochondria] + methylmalonate [mitochondria] + NADH [mitochondria]. (No1), encoded by ALDH3A2.
- CoA [mitochondria] + H+ [mitochondria] + methylmalonate [mitochondria] + 2.2046e-05 prot_Q02252 [extracellular] -> (R)-methylmalonyl-CoA [mitochondria] + H2O [mitochondria]. (No1), encoded by ALDH6A1.
- 7.9365e-05 prot_P05091 [extracellular] + pmet_HMR_3759 [mitochondria] -> 2 H+ [mitochondria] + methylmalonate [mitochondria] + NADH [mitochondria]. (No2), encoded by ALDH2.
- 7.9365e-05 prot_P30837 [extracellular] + pmet_HMR_3759 [mitochondria] -> 2 H+ [mitochondria] + methylmalonate [mitochondria] + NADH [mitochondria]. (No3), encoded by ALDH1B1.
- 9.2593e-06 prot_Q06278 [extracellular] + pmet_HMR_3759 [mitochondria] -> 2 H+ [mitochondria] + methylmalonate [mitochondria] + NADH [mitochondria]. (No4), encoded by AOX1.
- 7.9365e-05 prot_P49189 [extracellular] + pmet_HMR_3759 [mitochondria] -> 2 H+ [mitochondria] + methylmalonate [mitochondria] + NADH [mitochondria]. (No5), encoded by ALDH9A1.
- 7.9365e-05 prot_P49419 [extracellular] + pmet_HMR_3759 [mitochondria] -> 2 H+ [mitochondria] + methylmalonate [mitochondria] + NADH [mitochondria]. (No6), encoded by ALDH7A1.
- pmet_HMR_3757 [mitochondria] + 1.8396e-05 prot_P31937 [extracellular] -> 2-methyl-3-oxopropanoate [mitochondria] + H+ [mitochondria] + NADH [mitochondria]. (No2), encoded by HIBADH.
- 1.5288e-07 prot_Q16836 [extracellular] + pmet_HMR_3757 [mitochondria] -> 2-methyl-3-oxopropanoate [mitochondria] + H+ [mitochondria] + NADH [mitochondria]. (No3), encoded by HADH.
- 6.825e-06 prot_P45954 [extracellular] + pmet_HMR_3751 [mitochondria] -> methacrylyl-CoA [mitochondria] + ubiquinol [mitochondria]. (No2), encoded by ACADSB.
- dihydrolipoamide [mitochondria] + isobutyryl-CoA [mitochondria] + 6.2749e-06 prot_P11182 [extracellular] -> CoA [mitochondria] + S-(2-methylpropanoyl)-dihydrolipoamide [mitochondria]. (reversible) (No1), encoded by DBT.
- CoA [mitochondria] + S-(2-methylpropanoyl)-dihydrolipoamide [mitochondria] + 6.2749e-06 prot_P11182 [extracellular] -> dihydrolipoamide [mitochondria] + isobutyryl-CoA [mitochondria]. (No1), encoded by DBT.
- 3-methyl-2-oxobutyrate [mitochondria] + H+ [mitochondria] + lipoamide [mitochondria] + 2.9551e-05 prot_P12694 [extracellular] + 2.9551e-05 prot_P21953 [extracellular] + 2.9551e-05 prot_Q6ZNR0 [extracellular] -> CO2 [mitochondria] + S-(2-methylpropanoyl)-dihydrolipoamide [mitochondria]. (No1), encoded by BCKDHB and TMEM91 and BCKDHA.
- AKG [cytosol] + isoleucine [cytosol] + 2.2474e-07 prot_P54687 [extracellular] -> 2-oxo-3-methylvalerate [cytosol] + glutamate [cytosol]. (No1), encoded by BCAT1.
- 2-oxo-3-methylvalerate + H+ + NADH -> pmet_2H3MVc in the cytosol. Formation of 2-Hydroxy-3-Methyl-Valerate (arm), encoded by (LDHB and LDHA) or LDHB or LDHA or UEVLD or LDHC.
- 1.0415e-06 prot_P07195 [extracellular] + 1.0415e-06 prot_P00338 [extracellular] + pmet_2H3MVc [cytosol] -> NAD+ [cytosol] + 2-Hydroxy-3-Methyl-Valerate [cytosol]. Formation of 2-Hydroxy-3-Methyl-Valerate (No1), encoded by LDHB and LDHA.
- NAD+ + 2-Hydroxy-3-Methyl-Valerate -> pmet_2H3MVc_REV in the cytosol. Formation of 2-Hydroxy-3-Methyl-Valerate (reversible) (arm), encoded by (LDHB and LDHA) or LDHB or LDHA or UEVLD or LDHC.
- 4.6296e-06 prot_P07195 [extracellular] + 4.6296e-06 prot_P00338 [extracellular] + pmet_2H3MVc_REV [cytosol] -> 2-oxo-3-methylvalerate [cytosol] + H+ [cytosol] + NADH [cytosol]. Formation of 2-Hydroxy-3-Methyl-Valerate (reversible) (No1), encoded by LDHB and LDHA.
- 4.6296e-06 prot_P07195 [extracellular] + pmet_2H3MVc_REV [cytosol] -> 2-oxo-3-methylvalerate [cytosol] + H+ [cytosol] + NADH [cytosol]. Formation of 2-Hydroxy-3-Methyl-Valerate (reversible) (No2), encoded by LDHB.
- 4.6296e-06 prot_P00338 [extracellular] + pmet_2H3MVc_REV [cytosol] -> 2-oxo-3-methylvalerate [cytosol] + H+ [cytosol] + NADH [cytosol]. Formation of 2-Hydroxy-3-Methyl-Valerate (reversible) (No3), encoded by LDHA.
- 4.6296e-06 prot_Q8IX04 [extracellular] + pmet_2H3MVc_REV [cytosol] -> 2-oxo-3-methylvalerate [cytosol] + H+ [cytosol] + NADH [cytosol]. Formation of 2-Hydroxy-3-Methyl-Valerate (reversible) (No4), encoded by UEVLD.
- 4.6296e-06 prot_P07864 [extracellular] + pmet_2H3MVc_REV [cytosol] -> 2-oxo-3-methylvalerate [cytosol] + H+ [cytosol] + NADH [cytosol]. Formation of 2-Hydroxy-3-Methyl-Valerate (reversible) (No5), encoded by LDHC.
- 1.0415e-06 prot_P07195 [extracellular] + pmet_2H3MVc [cytosol] -> NAD+ [cytosol] + 2-Hydroxy-3-Methyl-Valerate [cytosol]. Formation of 2-Hydroxy-3-Methyl-Valerate (No2), encoded by LDHB.
- 1.0415e-06 prot_P00338 [extracellular] + pmet_2H3MVc [cytosol] -> NAD+ [cytosol] + 2-Hydroxy-3-Methyl-Valerate [cytosol]. Formation of 2-Hydroxy-3-Methyl-Valerate (No3), encoded by LDHA.
- 1.0415e-06 prot_Q8IX04 [extracellular] + pmet_2H3MVc [cytosol] -> NAD+ [cytosol] + 2-Hydroxy-3-Methyl-Valerate [cytosol]. Formation of 2-Hydroxy-3-Methyl-Valerate (No4), encoded by UEVLD.
- 1.0415e-06 prot_P07864 [extracellular] + pmet_2H3MVc [cytosol] -> NAD+ [cytosol] + 2-Hydroxy-3-Methyl-Valerate [cytosol]. Formation of 2-Hydroxy-3-Methyl-Valerate (No5), encoded by LDHC.
- AKG [mitochondria] + isoleucine [mitochondria] + 2.2474e-07 prot_O15382 [extracellular] -> 2-oxo-3-methylvalerate [mitochondria] + glutamate [mitochondria]. (No1), encoded by BCAT2.
- 2-oxo-3-methylvalerate [mitochondria] + H+ [mitochondria] + lipoamide [mitochondria] + 2.9551e-05 prot_P12694 [extracellular] + 2.9551e-05 prot_P21953 [extracellular] + 2.9551e-05 prot_Q6ZNR0 [extracellular] -> CO2 [mitochondria] + S-(2-methylbutanoyl)-dihydrolipoamide [mitochondria]. (No1), encoded by BCKDHB and TMEM91 and BCKDHA.
- CoA [mitochondria] + S-(2-methylbutanoyl)-dihydrolipoamide [mitochondria] + 6.2749e-06 prot_P11182 [extracellular] -> 2-methylbutyryl-CoA [mitochondria] + dihydrolipoamide [mitochondria]. (No1), encoded by DBT.
- 2-methylbutyryl-CoA + ubiquinone -> pmet_HMR_3783 in the mitochondria. (arm), encoded by ACADS or ACADSB.
- 6.825e-06 prot_P16219 [extracellular] + pmet_HMR_3783 [mitochondria] -> tiglyl-CoA [mitochondria] + ubiquinol [mitochondria]. (No1), encoded by ACADS.
- H2O [mitochondria] + tiglyl-CoA [mitochondria] + 4.9017e-08 prot_P30084 [extracellular] + 4.9017e-08 prot_P40939 [extracellular] + 4.9017e-08 prot_Q08426 [extracellular] -> (S)-3-hydroxy-2-methylbutyryl-CoA [mitochondria]. (No1), encoded by HADHA and EHHADH and ECHS1.
- (S)-3-hydroxy-2-methylbutyryl-CoA + NAD+ -> pmet_HMR_3823 in the mitochondria. (arm), encoded by HSD17B10 or HADH.
- 1.5288e-07 prot_Q99714 [extracellular] + pmet_HMR_3823 [mitochondria] -> 2-methylacetoacetyl-CoA [mitochondria] + H+ [mitochondria] + NADH [mitochondria]. (No1), encoded by HSD17B10.
- 2-methylacetoacetyl-CoA [mitochondria] + CoA [mitochondria] + 1.8769e-05 prot_P40939 [extracellular] + 1.8769e-05 prot_P42765 [extracellular] + 1.8769e-05 prot_P55084 [extracellular] -> acetyl-CoA [mitochondria] + propanoyl-CoA [mitochondria]. (No1), encoded by HADHA and HADHB and ACAA2.
- 2-methylacetoacetyl-CoA + H+ + NADH -> pmet_HMR_3823_REV in the mitochondria. (reversible) (arm), encoded by HSD17B10 or HADH.
- 5.4466e-07 prot_Q99714 [extracellular] + pmet_HMR_3823_REV [mitochondria] -> (S)-3-hydroxy-2-methylbutyryl-CoA [mitochondria] + NAD+ [mitochondria]. (reversible) (No1), encoded by HSD17B10.
- 5.4466e-07 prot_Q16836 [extracellular] + pmet_HMR_3823_REV [mitochondria] -> (S)-3-hydroxy-2-methylbutyryl-CoA [mitochondria] + NAD+ [mitochondria]. (reversible) (No2), encoded by HADH.
- 1.5288e-07 prot_Q16836 [extracellular] + pmet_HMR_3823 [mitochondria] -> 2-methylacetoacetyl-CoA [mitochondria] + H+ [mitochondria] + NADH [mitochondria]. (No2), encoded by HADH.
- tiglyl-CoA + ubiquinol -> pmet_HMR_3783_REV in the mitochondria. (reversible) (arm), encoded by ACADS or ACADSB.
- 6.825e-06 prot_P16219 [extracellular] + pmet_HMR_3783_REV [mitochondria] -> 2-methylbutyryl-CoA [mitochondria] + ubiquinone [mitochondria]. (reversible) (No1), encoded by ACADS.
- 6.825e-06 prot_P45954 [extracellular] + pmet_HMR_3783_REV [mitochondria] -> 2-methylbutyryl-CoA [mitochondria] + ubiquinone [mitochondria]. (reversible) (No2), encoded by ACADSB.
- 6.825e-06 prot_P45954 [extracellular] + pmet_HMR_3783 [mitochondria] -> tiglyl-CoA [mitochondria] + ubiquinol [mitochondria]. (No2), encoded by ACADSB.
- 2-oxo-3-methylvalerate [mitochondria] + CoA [mitochondria] + NAD+ [mitochondria] + 2.9551e-05 prot_P12694 [extracellular] + 2.9551e-05 prot_P21953 [extracellular] + 2.9551e-05 prot_Q6ZNR0 [extracellular] -> 2-methylbutyryl-CoA [mitochondria] + CO2 [mitochondria] + NADH [mitochondria]. (No1), encoded by BCKDHB and TMEM91 and BCKDHA.
- 2-methyl-3-oxopropanoate + H2O + NAD+ -> pmet_HMR_4797 in the cytosol. (arm), encoded by ALDH3A2 or ALDH2 or ALDH1B1 or ALDH9A1 or ALDH7A1.
- 7.9365e-05 prot_P51648 [extracellular] + pmet_HMR_4797 [cytosol] -> 2 H+ [cytosol] + methylmalonate [cytosol] + NADH [cytosol]. (No1), encoded by ALDH3A2.
- 7.9365e-05 prot_P05091 [extracellular] + pmet_HMR_4797 [cytosol] -> 2 H+ [cytosol] + methylmalonate [cytosol] + NADH [cytosol]. (No2), encoded by ALDH2.
- 7.9365e-05 prot_P30837 [extracellular] + pmet_HMR_4797 [cytosol] -> 2 H+ [cytosol] + methylmalonate [cytosol] + NADH [cytosol]. (No3), encoded by ALDH1B1.
- 7.9365e-05 prot_P49189 [extracellular] + pmet_HMR_4797 [cytosol] -> 2 H+ [cytosol] + methylmalonate [cytosol] + NADH [cytosol]. (No4), encoded by ALDH9A1.
- 7.9365e-05 prot_P49419 [extracellular] + pmet_HMR_4797 [cytosol] -> 2 H+ [cytosol] + methylmalonate [cytosol] + NADH [cytosol]. (No5), encoded by ALDH7A1.
- AKG [cytosol] + leucine [cytosol] + 2.2474e-07 prot_P54687 [extracellular] -> 4-methyl-2-oxopentanoate [cytosol] + glutamate [cytosol]. (No1), encoded by BCAT1.
- 4-methyl-2-oxopentanoate [cytosol] + O2 [cytosol] + 6.6138e-11 prot_Q9BYJ1 [extracellular] -> beta-hydroxy-beta-methylbutyrate [cytosol] + CO2 [cytosol]. (No1), encoded by ALOXE3.
- AKG [mitochondria] + leucine [mitochondria] + 2.2474e-07 prot_O15382 [extracellular] -> 4-methyl-2-oxopentanoate [mitochondria] + glutamate [mitochondria]. (No1), encoded by BCAT2.
- 4-methyl-2-oxopentanoate [mitochondria] + H+ [mitochondria] + lipoamide [mitochondria] + 2.9551e-05 prot_P12694 [extracellular] + 2.9551e-05 prot_P21953 [extracellular] + 2.9551e-05 prot_Q6ZNR0 [extracellular] -> CO2 [mitochondria] + S-(3-methylbutanoyl)-dihydrolipoamide [mitochondria]. (No1), encoded by BCKDHB and TMEM91 and BCKDHA.
- CoA [mitochondria] + S-(3-methylbutanoyl)-dihydrolipoamide [mitochondria] + 6.2749e-06 prot_P11182 [extracellular] -> dihydrolipoamide [mitochondria] + isovaleryl-CoA [mitochondria]. (No1), encoded by DBT.
- isovaleryl-CoA [mitochondria] + ubiquinone [mitochondria] + 2.7778e-05 prot_P26440 [extracellular] -> 3-methylcrotonyl-CoA [mitochondria] + ubiquinol [mitochondria]. (reversible) (No1), encoded by IVD.
- 3-methylcrotonyl-CoA [mitochondria] + ubiquinol [mitochondria] + 2.7778e-05 prot_P26440 [extracellular] -> isovaleryl-CoA [mitochondria] + ubiquinone [mitochondria]. (No1), encoded by IVD.
- 3-methylcrotonyl-CoA [mitochondria] + ATP [mitochondria] + HCO3- [mitochondria] + 6.9444e-05 prot_Q96RQ3 [extracellular] + 6.9444e-05 prot_Q9HCC0 [extracellular] -> 3-methylglutaconyl-CoA [mitochondria] + ADP [mitochondria] + H+ [mitochondria] + Pi [mitochondria]. (No1), encoded by MCCC1 and MCCC2.
- 3-methylglutaconyl-CoA [mitochondria] + H2O [mitochondria] + 2.0129e-06 prot_Q13825 [extracellular] -> HMG-CoA [mitochondria]. (No1), encoded by AUH.
- HMG-CoA [mitochondria] + 4.085e-05 prot_Q13825 [extracellular] -> 3-methylglutaconyl-CoA [mitochondria] + H2O [mitochondria]. (reversible) (No1), encoded by AUH.
- 4-methyl-2-oxopentanoate [mitochondria] + CoA [mitochondria] + NAD+ [mitochondria] + 2.9551e-05 prot_P12694 [extracellular] + 2.9551e-05 prot_P21953 [extracellular] + 2.9551e-05 prot_Q6ZNR0 [extracellular] -> CO2 [mitochondria] + isovaleryl-CoA [mitochondria] + NADH [mitochondria]. (No1), encoded by BCKDHB and TMEM91 and BCKDHA.
- 2-methyl-3-oxopropanoate [cytosol] + H2O [cytosol] + O2 [cytosol] + 9.2593e-06 prot_Q06278 [extracellular] -> H+ [cytosol] + H2O2 [cytosol] + methylmalonate [cytosol]. (No1), encoded by AOX1.

Genes: HADHA, HADHB, ACAA2, PCCB, PCCA, ACADM, MCEE, MMUT, BCAT1, BCAT2, HSD17B10, HIBADH, HADH, ALDH6A1, ALDH3A2, ALDH2, ALDH1B1, ALDH9A1, ALDH7A1, DBT, BCKDHB, TMEM91, BCKDHA, ALOXE3, MLYCD, ACADS, ACADSB, EHHADH, ECHS1, HIBCH, AOX1, IVD, MCCC1, MCCC2, AUH, ACSS2, LDHB, LDHA, UEVLD, LDHC